Glycerophospholipid Metabolism in Klebsiella pneumoniae strain KP12771 (part 1 of 2)
Subsystem of iYL1228 strain model KP12771, a genome-scale metabolic model of Klebsiella pneumoniae strain KP12771. It holds 218 reactions and 21 genes.

1. Aldose reductase (acetol)
   Acetol cytosol + H+ + NADH → (R)-Propane-1,2-diol + NAD+  (cytosol)
   Genes: gldA

2. Glycerophosphodiester phosphodiesterase (Glycerophosphocholine), EC 3.1.4.2, 3.1.4.46
   Sn-Glycero-3-phosphocholine + H2O → Choline C5H14NO + Glycerol 3-phosphate + H+  (cytosol)
   Genes: ugpQ

3. Glycerol-3-phosphate acyltransferase (C12:0), EC 2.3.1.15
   Dodecanoyl-ACP (n-C12:0ACP) + Glycerol 3-phosphate → 1-dodecanoyl-sn-glycerol 3-phosphate + Acyl carrier protein  (cytosol)
   Genes: plsB

4. 1-tetradecanoyl-sn-glycerol 3-phosphate O-acyltransferase (n-C12:0), EC 2.3.1.51
   1-dodecanoyl-sn-glycerol 3-phosphate + Dodecanoyl-ACP (n-C12:0ACP) → Acyl carrier protein + 1,2-didodecanoyl-sn-glycerol 3-phosphate  (cytosol)
   Genes: plsC

5. CDP-diacylglycerol synthetase (n-C12:0), EC 2.7.7.41
   CTP C9H12N3O14P3 + H+ + 1,2-didodecanoyl-sn-glycerol 3-phosphate → CDP-1,2-didodecanoylglycerol + Diphosphate  (cytosol)
   Genes: cdsA

6. CDP-Diacylglycerol pyrophostatase (n-C12:0), EC 3.6.1.26
   CDP-1,2-didodecanoylglycerol + H2O → CMP C9H12N3O8P + 2 H+ + 1,2-didodecanoyl-sn-glycerol 3-phosphate  (cytosol)
   Genes: cdh

7. Phosphatidate phosphatase (n-C12:0)
   H2O + 1,2-didodecanoyl-sn-glycerol 3-phosphate → 1,2-Diacyl-sn-glycerol (didodecanoyl, n-C12:0) + Phosphate  (cytosol)
   Genes: pgpB

8. Diacylglycerol kinase (n-C12:0)
   1,2-Diacyl-sn-glycerol (didodecanoyl, n-C12:0) + ATP C10H12N5O13P3 → ADP C10H12N5O10P2 + H+ + 1,2-didodecanoyl-sn-glycerol 3-phosphate  (cytosol)
   Genes: dgkA

9. Phosphatidylglycerol synthase (n-C12:0), EC 2.7.8.5
   CDP-1,2-didodecanoylglycerol + Glycerol 3-phosphate → CMP C9H12N3O8P + H+ + Phosphatidylglycerophosphate (didodecanoyl, n-C12:0)  (cytosol)
   Genes: pgsA

10. Phosphatidylglycerol phosphate phosphatase (n-C14:0), EC 3.1.3.27
   H2O + Phosphatidylglycerophosphate (didodecanoyl, n-C12:0) → Phosphatidylglycerol (didodecanoyl, n-C12:0) + Phosphate  (cytosol)
   Genes: pgpA or pgpB

11. Lysophospholipase L2 (acyltransferase, 2-acyl-glycerophosphoethanolamine, n-C12:0)
   2-Acyl-sn-glycero-3-phosphoethanolamine (n-C12:0) + Phosphatidylglycerol (didodecanoyl, n-C12:0) → Acyl phosphatidylglycerol (n-C12:0) + Sn-Glycero-3-phosphoethanolamine  (cytosol)
   Genes: pldB

12. Glycerophosphodiester phosphodiesterase (Glycerophosphoethanolamine), EC 3.1.4.2, 3.1.4.46
   Sn-Glycero-3-phosphoethanolamine + H2O → Ethanolamine + Glycerol 3-phosphate + H+  (cytosol)
   Genes: ugpQ

13. Glycerol-3-phosphate acyltransferase (C14:0), EC 2.3.1.15
   Glycerol 3-phosphate + Myristoyl-ACP (n-C14:0ACP) → 1-tetradecanoyl-sn-glycerol 3-phosphate + Acyl carrier protein  (cytosol)
   Genes: plsB

14. 1-tetradecanoyl-sn-glycerol 3-phosphate O-acyltransferase (n-C14:0), EC 2.3.1.51
   1-tetradecanoyl-sn-glycerol 3-phosphate + Myristoyl-ACP (n-C14:0ACP) → Acyl carrier protein + 1,2-ditetradecanoyl-sn-glycerol 3-phosphate  (cytosol)
   Genes: plsC

15. CDP-diacylglycerol synthetase (n-C14:0), EC 2.7.7.41
   CTP C9H12N3O14P3 + H+ + 1,2-ditetradecanoyl-sn-glycerol 3-phosphate → CDP-1,2-ditetradecanoylglycerol + Diphosphate  (cytosol)
   Genes: cdsA

16. CDP-Diacylglycerol pyrophostatase (n-C14:0), EC 3.6.1.26
   CDP-1,2-ditetradecanoylglycerol + H2O → CMP C9H12N3O8P + 2 H+ + 1,2-ditetradecanoyl-sn-glycerol 3-phosphate  (cytosol)
   Genes: cdh

17. Phosphatidate phosphatase (n-C14:0)
   H2O + 1,2-ditetradecanoyl-sn-glycerol 3-phosphate → 1,2-Diacyl-sn-glycerol (ditetradecanoyl, n-C14:0) + Phosphate  (cytosol)
   Genes: pgpB

18. Diacylglycerol kinase (n-C14:0)
   1,2-Diacyl-sn-glycerol (ditetradecanoyl, n-C14:0) + ATP C10H12N5O13P3 → ADP C10H12N5O10P2 + H+ + 1,2-ditetradecanoyl-sn-glycerol 3-phosphate  (cytosol)
   Genes: dgkA

19. Phosphatidylglycerol synthase (n-C14:0)
   CDP-1,2-ditetradecanoylglycerol + Glycerol 3-phosphate → CMP C9H12N3O8P + H+ + Phosphatidylglycerophosphate (ditetradecanoyl, n-C14:0)  (cytosol)
   Genes: pgsA

20. Phosphatidylglycerol phosphate phosphatase (n-C14:0)
   H2O + Phosphatidylglycerophosphate (ditetradecanoyl, n-C14:0) → Phosphatidylglycerol (ditetradecanoyl, n-C14:0) + Phosphate  (cytosol)
   Genes: pgpA or pgpB

21. Lysophospholipase L2 (acyltransferase, 2-acyl-glycerophosphoethanolamine, n-C14:0)
   2-Acyl-sn-glycero-3-phosphoethanolamine (n-C14:0) + Phosphatidylglycerol (ditetradecanoyl, n-C14:0) → Acyl phosphatidylglycerol (n-C14:0) + Sn-Glycero-3-phosphoethanolamine  (cytosol)
   Genes: pldB

22. Lysophospholipase L2 (acyltransferase, 2-acyl-glycerophosphoglycerol, n-C14:0)
   2-Acyl-sn-glycero-3-phosphoglycerol (n-C14:0) + Phosphatidylglycerol (ditetradecanoyl, n-C14:0) → Acyl phosphatidylglycerol (n-C14:0) + Glycerophosphoglycerol  (cytosol)
   Genes: pldB

23. Glycerophosphodiester phosphodiesterase (Glycerophosphoglycerol), EC 3.1.4.46
   Glycerophosphoglycerol + H2O → Glycerol 3-phosphate + Glycerol + H+  (cytosol)
   Genes: ugpQ

24. Glycerol-3-phosphate acyltransferase (C14:1), EC 2.3.1.15
   Glycerol 3-phosphate + Cis-tetradec-7-enoyl-[acyl-carrier protein] (n-C14:1) → 1-tetradec-7-enoyl-sn-glycerol 3-phosphate + Acyl carrier protein  (cytosol)
   Genes: plsB

25. 1-tetradec-7-enoyl-sn-glycerol 3-phosphate O-acyltransferase (n-C14:1), EC 2.3.1.51
   1-tetradec-7-enoyl-sn-glycerol 3-phosphate + Cis-tetradec-7-enoyl-[acyl-carrier protein] (n-C14:1) → Acyl carrier protein + 1,2-ditetradec-7-enoyl-sn-glycerol 3-phosphate  (cytosol)
   Genes: plsC

26. CDP-diacylglycerol synthetase (n-C14:1), EC 2.7.7.41
   CTP C9H12N3O14P3 + H+ + 1,2-ditetradec-7-enoyl-sn-glycerol 3-phosphate → CDP-1,2-ditetradec-7-enoylglycerol + Diphosphate  (cytosol)
   Genes: cdsA

27. CDP-Diacylglycerol pyrophostatase (n-C14:1), EC 3.6.1.26
   CDP-1,2-ditetradec-7-enoylglycerol + H2O → CMP C9H12N3O8P + 2 H+ + 1,2-ditetradec-7-enoyl-sn-glycerol 3-phosphate  (cytosol)
   Genes: cdh

28. Phosphatidate phosphatase (n-C14:1)
   H2O + 1,2-ditetradec-7-enoyl-sn-glycerol 3-phosphate → 1,2-Diacyl-sn-glycerol (ditetradec-7-enoyl, n-C14:1) + Phosphate  (cytosol)
   Genes: pgpB

29. Diacylglycerol kinase (n-C14:1)
   1,2-Diacyl-sn-glycerol (ditetradec-7-enoyl, n-C14:1) + ATP C10H12N5O13P3 → ADP C10H12N5O10P2 + H+ + 1,2-ditetradec-7-enoyl-sn-glycerol 3-phosphate  (cytosol)
   Genes: dgkA

30. Phosphatidylglycerol synthase (n-C14:1)
   CDP-1,2-ditetradec-7-enoylglycerol + Glycerol 3-phosphate → CMP C9H12N3O8P + H+ + Phosphatidylglycerophosphate (ditetradec-7-enoyl, n-C14:1)  (cytosol)
   Genes: pgsA

31. Phosphatidylglycerol phosphate phosphatase (n-C14:1)
   H2O + Phosphatidylglycerophosphate (ditetradec-7-enoyl, n-C14:1) → Phosphatidylglycerol (ditetradec-7-enoyl, n-C14:1) + Phosphate  (cytosol)
   Genes: pgpA or pgpB

32. Lysophospholipase L2 (acyltransferase, 2-acyl-glycerophosphoethanolamine, n-C14:1)
   2-Acyl-sn-glycero-3-phosphoethanolamine (n-C14:1) + Phosphatidylglycerol (ditetradec-7-enoyl, n-C14:1) → Acyl phosphatidylglycerol (n-C14:1) + Sn-Glycero-3-phosphoethanolamine  (cytosol)
   Genes: pldB

33. Lysophospholipase L2 (acyltransferase, 2-acyl-glycerophosphoglycerol, n-C14:1)
   2-Acyl-sn-glycero-3-phosphoglycerol (n-C14:1) + Phosphatidylglycerol (ditetradec-7-enoyl, n-C14:1) → Acyl phosphatidylglycerol (n-C14:1) + Glycerophosphoglycerol  (cytosol)
   Genes: pldB

34. Phosphatidylserine syntase (n-C14:1)
   CDP-1,2-ditetradec-7-enoylglycerol + L-Serine → CMP C9H12N3O8P + H+ + Phosphatidylserine (ditetradec-7-enoyl, n-C14:1)  (cytosol)
   Genes: pssA

35. Phosphatidylserine decarboxylase (n-C14:1)
   H+ + Phosphatidylserine (ditetradec-7-enoyl, n-C14:1) → CO2 + Phosphatidylethanolamine (ditetradec-7-enoyl, n-C14:1)  (cytosol)
   Genes: psd

36. Glycerol-3-phosphate acyltransferase (C16:0), EC 2.3.1.15
   Glycerol 3-phosphate + Palmitoyl-ACP (n-C16:0ACP) → 1-hexadecanoyl-sn-glycerol 3-phosphate + Acyl carrier protein  (cytosol)
   Genes: plsB

37. 1-hexadecanoyl-sn-glycerol 3-phosphate O-acyltransferase (n-C16:0), EC 2.3.1.51
   1-hexadecanoyl-sn-glycerol 3-phosphate + Palmitoyl-ACP (n-C16:0ACP) → Acyl carrier protein + 1,2-dihexadecanoyl-sn-glycerol 3-phosphate  (cytosol)
   Genes: plsC

38. CDP-diacylglycerol synthetase (n-C16:0), EC 2.7.7.41
   CTP C9H12N3O14P3 + H+ + 1,2-dihexadecanoyl-sn-glycerol 3-phosphate → CDP-1,2-dihexadecanoylglycerol + Diphosphate  (cytosol)
   Genes: cdsA

39. CDP-Diacylglycerol pyrophostatase (n-C16:0), EC 3.6.1.26
   CDP-1,2-dihexadecanoylglycerol + H2O → CMP C9H12N3O8P + 2 H+ + 1,2-dihexadecanoyl-sn-glycerol 3-phosphate  (cytosol)
   Genes: cdh

40. Phosphatidate phosphatase (n-C16:0), EC 3.1.3.4
   H2O + 1,2-dihexadecanoyl-sn-glycerol 3-phosphate → 1,2-Diacyl-sn-glycerol (dihexadecanoyl, n-C16:0) + Phosphate  (cytosol)
   Genes: pgpB

41. Diacylglycerol kinase (n-C16:0), EC 2.7.1.107
   1,2-Diacyl-sn-glycerol (dihexadecanoyl, n-C16:0) + ATP C10H12N5O13P3 → ADP C10H12N5O10P2 + H+ + 1,2-dihexadecanoyl-sn-glycerol 3-phosphate  (cytosol)
   Genes: dgkA

42. Phosphatidylglycerol synthase (n-C16:0), EC 2.7.8.5
   CDP-1,2-dihexadecanoylglycerol + Glycerol 3-phosphate → CMP C9H12N3O8P + H+ + Phosphatidylglycerophosphate (dihexadecanoyl, n-C16:0)  (cytosol)
   Genes: pgsA

43. Phosphatidylglycerol phosphate phosphatase (n-C16:0), EC 3.1.3.27
   H2O + Phosphatidylglycerophosphate (dihexadecanoyl, n-C16:0) → Phosphatidylglycerol (dihexadecanoyl, n-C16:0) + Phosphate  (cytosol)
   Genes: pgpB or pgpA

44. Lysophospholipase L2 (acyltransferase, 2-acyl-glycerophosphoethanolamine, n-C16:0)
   2-Acyl-sn-glycero-3-phosphoethanolamine (n-C16:0) + Phosphatidylglycerol (dihexadecanoyl, n-C16:0) → Acyl phosphatidylglycerol (n-C16:0) + Sn-Glycero-3-phosphoethanolamine  (cytosol)
   Genes: pldB

45. Lysophospholipase L2 (acyltransferase, 2-acyl-glycerophosphoglycerol, n-C16:0)
   2-Acyl-sn-glycero-3-phosphoglycerol (n-C16:0) + Phosphatidylglycerol (dihexadecanoyl, n-C16:0) → Acyl phosphatidylglycerol (n-C16:0) + Glycerophosphoglycerol  (cytosol)
   Genes: pldB

46. Phosphatidylserine syntase (n-C16:0), EC 2.7.8.8
   CDP-1,2-dihexadecanoylglycerol + L-Serine → CMP C9H12N3O8P + H+ + Phosphatidylserine (dihexadecanoyl, n-C16:0)  (cytosol)
   Genes: pssA

47. Phosphatidylserine decarboxylase (n-C16:0), EC 4.1.1.65
   H+ + Phosphatidylserine (dihexadecanoyl, n-C16:0) → CO2 + Phosphatidylethanolamine (dihexadecanoyl, n-C16:0)  (cytosol)
   Genes: psd

48. Glycerol-3-phosphate acyltransferase (C16:1), EC 2.3.1.15
   Glycerol 3-phosphate + Cis-hexadec-9-enoyl-[acyl-carrier protein] (n-C16:1) → 1-hexadec-9-enoyl-sn-glycerol 3-phosphate + Acyl carrier protein  (cytosol)
   Genes: plsB

49. 1-hexadec-7-enoyl-sn-glycerol 3-phosphate O-acyltransferase (n-C16:1), EC 2.3.1.51
   1-hexadec-9-enoyl-sn-glycerol 3-phosphate + Cis-hexadec-9-enoyl-[acyl-carrier protein] (n-C16:1) → Acyl carrier protein + 1,2-dihexadec-9-enoyl-sn-glycerol 3-phosphate  (cytosol)
   Genes: plsC

50. CDP-diacylglycerol synthetase (n-C16:1), EC 2.7.7.41
   CTP C9H12N3O14P3 + H+ + 1,2-dihexadec-9-enoyl-sn-glycerol 3-phosphate → CDP-1,2-dihexadec-9-enoylglycerol + Diphosphate  (cytosol)
   Genes: cdsA

51. CDP-Diacylglycerol pyrophostatase (n-C16:1), EC 3.6.1.26
   CDP-1,2-dihexadec-9-enoylglycerol + H2O → CMP C9H12N3O8P + 2 H+ + 1,2-dihexadec-9-enoyl-sn-glycerol 3-phosphate  (cytosol)
   Genes: cdh

52. Phosphatidate phosphatase (n-C16:1)
   H2O + 1,2-dihexadec-9-enoyl-sn-glycerol 3-phosphate → 1,2-Diacyl-sn-glycerol (dihexadec-9-enoyl, n-C16:1) + Phosphate  (cytosol)
   Genes: pgpB

53. Diacylglycerol kinase (n-C16:1)
   1,2-Diacyl-sn-glycerol (dihexadec-9-enoyl, n-C16:1) + ATP C10H12N5O13P3 → ADP C10H12N5O10P2 + H+ + 1,2-dihexadec-9-enoyl-sn-glycerol 3-phosphate  (cytosol)
   Genes: dgkA

54. Phosphatidylglycerol synthase (n-C16:1), EC 2.7.8.5
   CDP-1,2-dihexadec-9-enoylglycerol + Glycerol 3-phosphate → CMP C9H12N3O8P + H+ + Phosphatidylglycerophosphate (dihexadec-9-enoyl, n-C16:1)  (cytosol)
   Genes: pgsA

55. Phosphatidylglycerol phosphate phosphatase (n-C16:1), EC 3.1.3.27
   H2O + Phosphatidylglycerophosphate (dihexadec-9-enoyl, n-C16:1) → Phosphatidylglycerol (dihexadec-9-enoyl, n-C16:1) + Phosphate  (cytosol)
   Genes: pgpB or pgpA

56. Cyclopropane fatty acid synthase (Phosphatidylglycerol, n-C16:0), EC 2.1.1.79
   2 S-Adenosyl-L-methionine + Phosphatidylglycerol (dihexadec-9-enoyl, n-C16:1) → 2 S-Adenosyl-L-homocysteine + Cyclopropane phosphatidylglycerol (dihexadec-9,10-cyclo-anoyl, n-C16:0 cyclo) + 2 H+  (cytosol)
   Genes: cfa

57. Lysophospholipase L2 (acyltransferase, 2-acyl-glycerophosphoethanolamine, n-C16:1)
   2-Acyl-sn-glycero-3-phosphoethanolamine (n-C16:1) + Phosphatidylglycerol (dihexadec-9-enoyl, n-C16:1) → Acyl phosphatidylglycerol (n-C16:1) + Sn-Glycero-3-phosphoethanolamine  (cytosol)
   Genes: pldB

58. Lysophospholipase L2 (acyltransferase, 2-acyl-glycerophosphoglycerol, n-C16:1)
   2-Acyl-sn-glycero-3-phosphoglycerol (n-C16:1) + Phosphatidylglycerol (dihexadec-9-enoyl, n-C16:1) → Acyl phosphatidylglycerol (n-C16:1) + Glycerophosphoglycerol  (cytosol)
   Genes: pldB

59. Phosphatidylserine syntase (n-C16:1), EC 2.7.8.8
   CDP-1,2-dihexadec-9-enoylglycerol + L-Serine → CMP C9H12N3O8P + H+ + Phosphatidylserine (dihexadec-9-enoyl, n-C16:1)  (cytosol)
   Genes: pssA

60. Phosphatidylserine decarboxylase (n-C16:1), EC 4.1.1.65
   H+ + Phosphatidylserine (dihexadec-9-enoyl, n-C16:1) → CO2 + Phosphatidylethanolamine (dihexadec-9enoyl, n-C16:1)  (cytosol)
   Genes: psd

61. Cyclopropane fatty acid synthase (Phosphatidylethanolamine, n-C16:0), EC 2.1.1.79
   2 S-Adenosyl-L-methionine + Phosphatidylethanolamine (dihexadec-9enoyl, n-C16:1) → 2 S-Adenosyl-L-homocysteine + Cyclopropane phosphatidylethanolamine (dihexadec-9,10-cyclo-anoyl, n-C16:0 cyclo) + 2 H+  (cytosol)
   Genes: cfa

62. Glycerol-3-phosphate acyltransferase (C18:0), EC 2.3.1.15
   Glycerol 3-phosphate + Octadecanoyl-ACP (n-C18:0ACP) → 1-octadecanoyl-sn-glycerol 3-phosphate + Acyl carrier protein  (cytosol)
   Genes: plsB

63. 1-octadecanoyl-sn-glycerol 3-phosphate O-acyltransferase (n-C18:0), EC 2.3.1.51
   1-octadecanoyl-sn-glycerol 3-phosphate + Octadecanoyl-ACP (n-C18:0ACP) → Acyl carrier protein + 1,2-dioctadecanoyl-sn-glycerol 3-phosphate  (cytosol)
   Genes: plsC

64. CDP-diacylglycerol synthetase (n-C18:0), EC 2.7.7.41
   CTP C9H12N3O14P3 + H+ + 1,2-dioctadecanoyl-sn-glycerol 3-phosphate → CDP-1,2-dioctadecanoylglycerol + Diphosphate  (cytosol)
   Genes: cdsA

65. CDP-Diacylglycerol pyrophostatase (n-C18:0), EC 3.6.1.26
   CDP-1,2-dioctadecanoylglycerol + H2O → CMP C9H12N3O8P + 2 H+ + 1,2-dioctadecanoyl-sn-glycerol 3-phosphate  (cytosol)
   Genes: cdh

66. Phosphatidate phosphatase (n-C18:0)
   H2O + 1,2-dioctadecanoyl-sn-glycerol 3-phosphate → 1,2-Diacyl-sn-glycerol (dioctadecanoyl, n-C18:0) + Phosphate  (cytosol)
   Genes: pgpB

67. Diacylglycerol kinase (n-C18:0)
   1,2-Diacyl-sn-glycerol (dioctadecanoyl, n-C18:0) + ATP C10H12N5O13P3 → ADP C10H12N5O10P2 + H+ + 1,2-dioctadecanoyl-sn-glycerol 3-phosphate  (cytosol)
   Genes: dgkA

68. Phosphatidylglycerol synthase (n-C18:0), EC 2.7.8.5
   CDP-1,2-dioctadecanoylglycerol + Glycerol 3-phosphate → CMP C9H12N3O8P + H+ + Phosphatidylglycerophosphate (dioctadecanoyl, n-C18:0)  (cytosol)
   Genes: pgsA

69. Phosphatidylglycerol phosphate phosphatase (n-C18:0), EC 3.1.3.27
   H2O + Phosphatidylglycerophosphate (dioctadecanoyl, n-C18:0) → Phosphatidylglycerol (dioctadecanoyl, n-C18:0) + Phosphate  (cytosol)
   Genes: pgpA or pgpB

70. Lysophospholipase L2 (acyltransferase, 2-acyl-glycerophosphoethanolamine, n-C18:0)
   2-Acyl-sn-glycero-3-phosphoethanolamine (n-C18:0) + Phosphatidylglycerol (dioctadecanoyl, n-C18:0) → Acyl phosphatidylglycerol (n-C18:0) + Sn-Glycero-3-phosphoethanolamine  (cytosol)
   Genes: pldB

71. Lysophospholipase L2 (acyltransferase, 2-acyl-glycerophosphoglycerol, n-C18:0)
   2-Acyl-sn-glycero-3-phosphoglycerol (n-C18:0) + Phosphatidylglycerol (dioctadecanoyl, n-C18:0) → Acyl phosphatidylglycerol (n-C18:0) + Glycerophosphoglycerol  (cytosol)
   Genes: pldB

72. Phosphatidylserine syntase (n-C18:0), EC 2.7.8.8
   CDP-1,2-dioctadecanoylglycerol + L-Serine → CMP C9H12N3O8P + H+ + Phosphatidylserine (dioctadecanoyl, n-C18:0)  (cytosol)
   Genes: pssA

73. Phosphatidylserine decarboxylase (n-C18:0), EC 4.1.1.65
   H+ + Phosphatidylserine (dioctadecanoyl, n-C18:0) → CO2 + Phosphatidylethanolamine (dioctadecanoyl, n-C18:0)  (cytosol)
   Genes: psd

74. Glycerol-3-phosphate acyltransferase (C18:1), EC 2.3.1.15
   Glycerol 3-phosphate + Cis-octadec-11-enoyl-[acyl-carrier protein] (n-C18:1) → 1-octadec-11-enoyl-sn-glycerol 3-phosphate + Acyl carrier protein  (cytosol)
   Genes: plsB

75. 1-octadec-7-enoyl-sn-glycerol 3-phosphate O-acyltransferase (n-C18:1), EC 2.3.1.51
   1-octadec-11-enoyl-sn-glycerol 3-phosphate + Cis-octadec-11-enoyl-[acyl-carrier protein] (n-C18:1) → Acyl carrier protein + 1,2-dioctadec-11-enoyl-sn-glycerol 3-phosphate  (cytosol)
   Genes: plsC

76. CDP-diacylglycerol synthetase (n-C18:1), EC 2.7.7.41
   CTP C9H12N3O14P3 + H+ + 1,2-dioctadec-11-enoyl-sn-glycerol 3-phosphate → CDP-1,2-dioctadec-11-enoylglycerol + Diphosphate  (cytosol)
   Genes: cdsA

77. CDP-Diacylglycerol pyrophostatase (n-C18:1), EC 3.6.1.26
   CDP-1,2-dioctadec-11-enoylglycerol + H2O → CMP C9H12N3O8P + 2 H+ + 1,2-dioctadec-11-enoyl-sn-glycerol 3-phosphate  (cytosol)
   Genes: cdh

78. Phosphatidate phosphatase (n-C18:1)
   H2O + 1,2-dioctadec-11-enoyl-sn-glycerol 3-phosphate → 1,2-Diacyl-sn-glycerol (dioctadec-11-enoyl, n-C18:1) + Phosphate  (cytosol)
   Genes: pgpB

79. Diacylglycerol kinase (n-C18:1)
   1,2-Diacyl-sn-glycerol (dioctadec-11-enoyl, n-C18:1) + ATP C10H12N5O13P3 → ADP C10H12N5O10P2 + H+ + 1,2-dioctadec-11-enoyl-sn-glycerol 3-phosphate  (cytosol)
   Genes: dgkA

80. Phosphatidylglycerol synthase (n-C18:1), EC 2.7.8.5
   CDP-1,2-dioctadec-11-enoylglycerol + Glycerol 3-phosphate → CMP C9H12N3O8P + H+ + Phosphatidylglycerophosphate (dioctadec-11-enoyl, n-C18:1)  (cytosol)
   Genes: pgsA

81. Phosphatidylglycerol phosphate phosphatase (n-C18:1), EC 3.1.3.27
   H2O + Phosphatidylglycerophosphate (dioctadec-11-enoyl, n-C18:1) → Phosphatidylglycerol (dioctadec-11-enoyl, n-C18:1) + Phosphate  (cytosol)
   Genes: pgpB or pgpA

82. Cyclopropane fatty acid synthase (Phosphatidylglycerol, n-C18:0), EC 2.1.1.79
   2 S-Adenosyl-L-methionine + Phosphatidylglycerol (dioctadec-11-enoyl, n-C18:1) → 2 S-Adenosyl-L-homocysteine + Cyclopropane phosphatidylglycerol (dioctadec-11,12-cyclo-anoyl, n-C18:0 cyclo) + 2 H+  (cytosol)
   Genes: cfa

83. Lysophospholipase L2 (acyltransferase, 2-acyl-glycerophosphoethanolamine, n-C18:1)
   2-Acyl-sn-glycero-3-phosphoethanolamine (n-C18:1) + Phosphatidylglycerol (dioctadec-11-enoyl, n-C18:1) → Acyl phosphatidylglycerol (n-C18:1) + Sn-Glycero-3-phosphoethanolamine  (cytosol)
   Genes: pldB

84. Lysophospholipase L2 (acyltransferase, 2-acyl-glycerophosphoglycerol, n-C18:1)
   2-Acyl-sn-glycero-3-phosphoglycerol (n-C18:1) + Phosphatidylglycerol (dioctadec-11-enoyl, n-C18:1) → Acyl phosphatidylglycerol (n-C18:1) + Glycerophosphoglycerol  (cytosol)
   Genes: pldB

85. Phosphatidylserine syntase (n-C18:1), EC 2.7.8.8
   CDP-1,2-dioctadec-11-enoylglycerol + L-Serine → CMP C9H12N3O8P + H+ + Phosphatidylserine (dioctadec-11-enoyl, n-C18:1)  (cytosol)
   Genes: pssA

86. Phosphatidylserine decarboxylase (n-C18:1), EC 4.1.1.65
   H+ + Phosphatidylserine (dioctadec-11-enoyl, n-C18:1) → CO2 + Phosphatidylethanolamine (dioctadec-11-enoyl, n-C18:1)  (cytosol)
   Genes: psd

87. Cyclopropane fatty acid synthase (Phosphatidylethanolamine, n-C18:0), EC 2.1.1.79
   2 S-Adenosyl-L-methionine + Phosphatidylethanolamine (dioctadec-11-enoyl, n-C18:1) → 2 S-Adenosyl-L-homocysteine + Cyclopropane phosphatidylethanolamine (dioctadec-11,12-cyclo-anoyl, n-C18:0 cyclo) + 2 H+  (cytosol)
   Genes: cfa

88. Phosphatidylserine syntase (n-C14:0)
   CDP-1,2-ditetradecanoylglycerol + L-Serine → CMP C9H12N3O8P + H+ + Phosphatidylserine (ditetradecanoyl, n-C14:0)  (cytosol)
   Genes: pssA

89. Phosphatidylserine decarboxylase (n-C14:0)
   H+ + Phosphatidylserine (ditetradecanoyl, n-C14:0) → CO2 + Phosphatidylethanolamine (ditetradecanoyl, n-C14:0)  (cytosol)
   Genes: psd

90. Lysophospholipase L2 (acyltransferase, 2-acyl-glycerophosphoglycerol, n-C12:0)
   2-Acyl-sn-glycero-3-phosphoglycerol (n-C12:0) + Phosphatidylglycerol (didodecanoyl, n-C12:0) → Acyl phosphatidylglycerol (n-C12:0) + Glycerophosphoglycerol  (cytosol)
   Genes: pldB

91. Phosphatidylserine syntase (n-C12:0), EC 2.7.8.8
   CDP-1,2-didodecanoylglycerol + L-Serine → CMP C9H12N3O8P + H+ + Phosphatidylserine (didodecanoyl, n-C12:0)  (cytosol)
   Genes: pssA

92. Phosphatidylserine decarboxylase (n-C12:0), EC 4.1.1.65
   H+ + Phosphatidylserine (didodecanoyl, n-C12:0) → CO2 + Phosphatidylethanolamine (didodecanoyl, n-C12:0)  (cytosol)
   Genes: psd

93. Glycerophosphodiester phosphodiesterase (Glycerophosphocholine), EC 3.1.4.2, 3.1.4.46
   Sn-Glycero-3-phosphocholine + H2O → Choline C5H14NO + Glycerol 3-phosphate + H+  (periplasm)
   Genes: glpQ

94. Glycerophosphodiester phosphodiesterase (Glycerophosphoserine), EC 3.1.4.46
   Glycerophosphoserine + H2O → Glycerol 3-phosphate + H+ + L-Serine  (cytosol)
   Genes: ugpQ

95. Glycine hydroxymethyltransferase, reversible, EC 2.1.2.1
   L-Serine + 5,6,7,8-Tetrahydrofolate ⇌ Glycine + H2O + 5,10-Methylenetetrahydrofolate  (cytosol)
   Genes: glyA

96. Glycerophosphodiester phosphodiesterase (Glycerophosphoserine), EC 3.1.4.46
   Glycerophosphoserine + H2O → Glycerol 3-phosphate + H+ + L-Serine  (periplasm)
   Genes: glpQ

97. Glycerophosphodiester phosphodiesterase (Glycerophosphoinositol), EC 3.1.4.44
   Sn-Glycero-3-phospho-1-inositol + H2O → Glycerol 3-phosphate + H+ + Myo-Inositol  (cytosol)
   Genes: ugpQ

98. Glycerophosphodiester phosphodiesterase (Glycerophosphoinositol), EC 3.1.4.44
   Sn-Glycero-3-phospho-1-inositol + H2O → Glycerol 3-phosphate + H+ + Myo-Inositol  (periplasm)
   Genes: glpQ

99. Lysophospholipase L1 (2-acylglycerophosphotidate, n-C16:1) (periplasm)
   1-hexadec-9-enoyl-sn-glycerol 3-phosphate + H2O → Glycerol 3-phosphate + H+ + Hexadecenoate (n-C16:1)  (periplasm)
   Genes: tesA

100. Lysophospholipase L2 (2-acylglycerophosphotidate, n-C12:0), EC 3.1.1.5
   2-dodecanoyl-sn-glycerol 3-phosphate + H2O → Dodecanoate (n-C12:0) + Glycerol 3-phosphate + 2 H+  (cytosol)
   Genes: pldB

101. 2-acyl-glycerophospho-ethanolamine acyltransferase (n-C12:0)
   2-Acyl-sn-glycero-3-phosphoethanolamine (n-C12:0) + ATP C10H12N5O13P3 + Dodecanoate (n-C12:0) → AMP C10H12N5O7P + Phosphatidylethanolamine (didodecanoyl, n-C12:0) + Diphosphate  (cytosol)
   Genes: aas

102. 2-acyl-glycerophospho-glycerol acyltransferase (n-C12:0)
   2-Acyl-sn-glycero-3-phosphoglycerol (n-C12:0) + ATP C10H12N5O13P3 + Dodecanoate (n-C12:0) → AMP C10H12N5O7P + Phosphatidylglycerol (didodecanoyl, n-C12:0) + Diphosphate  (cytosol)
   Genes: aas

103. Lysophospholipase L2 (2-acylglycerophosphotidate, n-C14:0), EC 3.1.1.5
   2-tetradecanoyl-sn-glycerol 3-phosphate + H2O → Glycerol 3-phosphate + 2 H+ + Tetradecanoate (n-C14:0)  (cytosol)
   Genes: pldB

104. 2-acyl-glycerophospho-ethanolamine acyltransferase (n-C14:0)
   2-Acyl-sn-glycero-3-phosphoethanolamine (n-C14:0) + ATP C10H12N5O13P3 + Tetradecanoate (n-C14:0) → AMP C10H12N5O7P + Phosphatidylethanolamine (ditetradecanoyl, n-C14:0) + Diphosphate  (cytosol)
   Genes: aas

105. 2-acyl-glycerophospho-glycerol acyltransferase (n-C14:0)
   2-Acyl-sn-glycero-3-phosphoglycerol (n-C14:0) + ATP C10H12N5O13P3 + Tetradecanoate (n-C14:0) → AMP C10H12N5O7P + Phosphatidylglycerol (ditetradecanoyl, n-C14:0) + Diphosphate  (cytosol)
   Genes: aas

106. Lysophospholipase L2 (2-acylglycerophosphotidate, n-C14:1), EC 3.1.1.5
   2-tetradec-7-enoyl-sn-glycerol 3-phosphate + H2O → Glycerol 3-phosphate + 2 H+ + Tetradecenoate (n-C14:1)  (cytosol)
   Genes: pldB

107. 2-acyl-glycerophospho-ethanolamine acyltransferase (n-C14:1)
   2-Acyl-sn-glycero-3-phosphoethanolamine (n-C14:1) + ATP C10H12N5O13P3 + Tetradecenoate (n-C14:1) → AMP C10H12N5O7P + Phosphatidylethanolamine (ditetradec-7-enoyl, n-C14:1) + Diphosphate  (cytosol)
   Genes: aas

108. 2-acyl-glycerophospho-glycerol acyltransferase (n-C14:1)
   2-Acyl-sn-glycero-3-phosphoglycerol (n-C14:1) + ATP C10H12N5O13P3 + Tetradecenoate (n-C14:1) → AMP C10H12N5O7P + Phosphatidylglycerol (ditetradec-7-enoyl, n-C14:1) + Diphosphate  (cytosol)
   Genes: aas

109. Lysophospholipase L2 (2-acylglycerophosphotidate, n-C16:0), EC 3.1.1.5
   2-hexadecanoyl-sn-glycerol 3-phosphate + H2O → Glycerol 3-phosphate + 2 H+ + Hexadecanoate (n-C16:0)  (cytosol)
   Genes: pldB

110. 2-acyl-glycerophospho-ethanolamine acyltransferase (n-C16:0), EC 2.3.1.40
   2-Acyl-sn-glycero-3-phosphoethanolamine (n-C16:0) + ATP C10H12N5O13P3 + Hexadecanoate (n-C16:0) → AMP C10H12N5O7P + Phosphatidylethanolamine (dihexadecanoyl, n-C16:0) + Diphosphate  (cytosol)
   Genes: aas